NP_bin_67_pep (JianfengLiu1/Biohydrogen_GEMs_iMeta): Pentose phosphate pathway
Organism: an organism or community that the file does not name
10 reactions and 13 genes.
The model file names no subsystems; reactions are grouped by the subsystem or pathway that their identifiers have in BiGG, VMH, KEGG or MetaCyc, so a group may be only a fragment of its pathway.

1. 6-phosphogluconate dehydratase (EDD), EC 4.2.1.12
   6-Phospho-D-gluconate → 2-Dehydro-3-deoxy-D-gluconate 6-phosphate + H2O  (cytosol)
   Genes: NP_bin_67_GM000807

2. 2-dehydro-3-deoxy-phosphogluconate aldolase (EDA), EC 4.1.2.14, 4.1.2.55
   2-Dehydro-3-deoxy-D-gluconate 6-phosphate → Glyceraldehyde 3-phosphate + Pyruvate  (cytosol)
   Genes: NP_bin_67_GM001009

3. Transketolase (TKT1), EC 2.2.1.1
   Alpha-D-Ribose 5-phosphate + D-Xylulose 5-phosphate ⇌ Glyceraldehyde 3-phosphate + Sedoheptulose 7-phosphate  (cytosol)
   Genes: NP_bin_67_GM000702 or NP_bin_67_GM000750 or NP_bin_67_GM000751 or NP_bin_67_GM000803 or NP_bin_67_GM000804 or (NP_bin_67_GM000803 and NP_bin_67_GM000804)

4. Transketolase (TKT2), EC 2.2.1.1
   D-Erythrose 4-phosphate + D-Xylulose 5-phosphate ⇌ D-Fructose 6-phosphate + Glyceraldehyde 3-phosphate  (cytosol)
   Genes: NP_bin_67_GM000702 or NP_bin_67_GM000750 or NP_bin_67_GM000751 or NP_bin_67_GM000803 or NP_bin_67_GM000804 or (NP_bin_67_GM000803 and NP_bin_67_GM000804)

5. Phosphofructokinase (s7p) (PFK_3), EC 2.7.1.11
   ATP + Sedoheptulose 7-phosphate → ADP + H+ + Sedoheptulose 1,7-bisphosphate  (cytosol)
   Genes: NP_bin_67_GM000137

6. Sedoheptulose 1,7-bisphosphate D-glyceraldehyde-3-phosphate-lyase (FBA3), EC 4.1.2.13
   Sedoheptulose 1,7-bisphosphate ⇌ Dihydroxyacetone phosphate + D-Erythrose 4-phosphate  (cytosol)
   Genes: NP_bin_67_GM000138

7. Glucose 6 phosphate isomerase (G6PI), EC 5.1.3.15, 5.3.1.9
   D-Glucose 6-phosphate ⇌ Beta D glucose 6 phosphate  (cytosol)
   Genes: NP_bin_67_GM001284

8. PPM2_2
   2-deoxy-alpha-D-ribose 1-phosphate → 2-Deoxy-D-ribose 5-phosphate + 2 H+  (cytosol)
   Genes: NP_bin_67_GM001487

9. Ribose-5-phosphate isomerase (RPI), EC 5.3.1.6
   Alpha-D-Ribose 5-phosphate ⇌ D-Ribulose 5-phosphate  (cytosol)
   Genes: NP_bin_67_GM001520

10. Ribulose 5-phosphate 3-epimerase (RPE), EC 5.1.3.1
   D-Ribulose 5-phosphate ⇌ D-Xylulose 5-phosphate  (cytosol)
   Genes: NP_bin_67_GM000001